Peroxisome - Paenibacillus sp. SN-8-1
KEGG pathway pasn04146
Organism: Paenibacillus sp. SN-8-1 (Prokaryotes > Bacteria > Bacilli > Caryophanales)
The steps and any description are KEGG's general ones. This genome's genes are matched to them by orthology.
Only part of this genome's gene assignments is listed here.
Class: Cellular Processes > Transport and catabolism

## Genes
  katA (ACRRNK_12135): catalase [K03781; EC 1.11.1.6]
